One subsystem of sone (cdanielmachado/carveme), a genome-scale metabolic model of Shewanella oneidensis MR-1: 8 reactions and 10 genes.
The model file names no subsystems; reactions are grouped by the subsystem or pathway that their identifiers have in BiGG, VMH, KEGG or MetaCyc, so a group may be only a fragment of its pathway.

reaction | equation | compartment | EC | gene rule | PMID
4-(2-Aminoethyl)-1,2-benzenediol:oxygen oxidoreductase(deaminating)(flavin-containing) | Dopamine + H2O + O2 → 3,4-Dihydroxyphenylacetaldehyde + Hydrogen peroxide + Ammonium | periplasm | 1.4.99.4 | - | -
Allantoinase | Allantoin + H2O → Allantoate + H+ | cytosol | 3.5.2.5 | SO4151 | -
Nitrous oxide reductase (nadh) | H+ + Nitrous oxide + Nicotinamide adenine dinucleotide - reduced → H2O + Nicotinamide adenine dinucleotide + Nitrogen | cytosol | 1.7.99.6 | SO1363 | -
Nitrate reductase (Ubiquinol-8) | Ubiquinol-8 [cytosol] + Nitrate [periplasm] → Ubiquinone-8 [cytosol] + H2O [periplasm] + Nitrite [periplasm] | several | - | SO0848 or (SO0846 and SO0847 and SO0848) | -
Nitrite Reductase (Ubiquinole-8, periplasm) | 3 Ubiquinol-8 [cytosol] + 2 H+ [periplasm] + Nitrite [periplasm] → 3 Ubiquinone-8 [cytosol] + 2 H2O [periplasm] + Ammonium [periplasm] | several | - | (SO3980 and SO4061 and SO4568) or (SO1782 and SO3980 and SO4061 and SO4568) | -
Nitrite Reductase (Menaquinole-8, periplasm) | 3 Menaquinol 8 [cytosol] + 2 H+ [periplasm] + Nitrite [periplasm] → 3 Menaquinone 8 [cytosol] + 2 H2O [periplasm] + Ammonium [periplasm] | several | - | (SO3980 and SO4061 and SO4568) or (SO1782 and SO3980 and SO4061 and SO4568) | -
Nitrate reductase (Menaquinol-8) (periplasm) | Menaquinol 8 [cytosol] + Nitrate [periplasm] → Menaquinone 8 [cytosol] + H2O [periplasm] + Nitrite [periplasm] | several | 1.7.99.4 | SO0848 | -
Ureidoglycolate hydrolase | 2 H+ + H2O + (-)-Ureidoglycolate → CO2 + Glyoxylate + 2 Ammonium | cytosol | 3.5.3.19 | SO4343 | -

Subsystem: Nitrogen metabolism